Arginine and proline metabolism in Sphingopyxis alaskensis (strain DSM 13593 / LMG 18877 / RB2256)
Subsystem of Path2Models BMID000000141512, a genome-scale metabolic model of Sphingopyxis alaskensis (strain DSM 13593 / LMG 18877 / RB2256). It holds 53 reactions and 66 genes.
The model assigns no subsystems; reactions are grouped by the KEGG pathway of their KEGG reaction, so a group may be only a fragment of its pathway. Arrows are two-way because the pipeline did not curate directions.

- H(+) + L-glutamine zwitterion + ADP + phosphate <=> NH4(+) + ATP + L-glutamate in the intracellular. L-Glutamate:ammonia ligase (ADP-forming) (EC 6.3.1.2), encoded by Sala_0149 or Sala_1118 or Sala_1121 or MetaCyc_GHHY_149_MONOMER or MetaCyc_GHHY_1125_MONOMER or MetaCyc_GHHY_1128_MONOMER. KEGG R00253.
- H2O + NAD(+) + L-glutamate <=> H(+) + NADH(2-) + NH4(+) + 2-oxoglutarate in the intracellular. L-glutamate:NAD+ oxidoreductase (deaminating) (EC 1.4.1.2, 1.4.1.3, 1.4.1.4), encoded by Sala_2258 or Sala_2771 or Sala_0172 or Sala_2138 or MetaCyc_GHHY_2291_MONOMER. KEGG R00243.
- H2O + NADP(+) + L-glutamate <=> H(+) + NH4(+) + 2-oxoglutarate + NADPH in the intracellular. L-Glutamate:NADP+ oxidoreductase (deaminating) (EC 1.4.1.13, 1.4.1.2, 1.4.1.3, 1.4.1.4), encoded by Sala_2771 or Sala_0172 or Sala_2138 or Sala_2258 or MetaCyc_GHHY_2811_MONOMER. KEGG R00248.
- 2-oxoglutarate + N(2)-acetyl-L-ornithine zwitterion <=> 2-acetamido-5-oxopentanoate + L-glutamate in the intracellular. N2-Acetyl-L-ornithine:2-oxoglutarate aminotransferase (EC 2.6.1.11), encoded by Sala_1359 or MetaCyc_GHHY_1373_MONOMER. KEGG R02283.
- H(+) + N-acetyl-L-gamma-glutamyl phosphate(3-) + NADPH <=> 2-acetamido-5-oxopentanoate + NADP(+) + phosphate in the intracellular. N-acetyl-L-glutamate-5-semialdehyde:NADP+ 5-oxidoreductase (phosphrylating) (EC 1.2.1.38), encoded by Sala_0711 or MetaCyc_GHHY_712_MONOMER. KEGG R03443.
- 2 H2O + (S)-1-pyrroline-5-carboxylate + NADP(+) <=> H(+) + NADPH + L-glutamate in the intracellular. (S)-1-pyrroline-5-carboxylate:NADP+ oxidoreductase (EC 1.5.1.12), encoded by Sala_2773 or MetaCyc_GHHY_2813_MONOMER. KEGG R00708.
- 2 H2O + (S)-1-pyrroline-5-carboxylate + NAD(+) <=> H(+) + NADH(2-) + L-glutamate in the intracellular. (S)-1-pyrroline-5-carboxylate:NAD+ oxidoreductase (EC 1.5.1.-, 1.5.1.12), encoded by Sala_2773. KEGG R00707.
- H(+) + CoA + N-acetyl-L-glutamate(2-) <=> acetyl-CoA(4-) + L-glutamate in the intracellular. acetyl-CoA:L-glutamate N-acetyltransferase (EC 2.1.4.1, 2.3.1.1), encoded by Sala_0155 or MetaCyc_GHHY_155_MONOMER. KEGG R00259.
- L-ornithinium(1+) + N-acetyl-L-glutamate(2-) <=> N(2)-acetyl-L-ornithine zwitterion + L-glutamate in the intracellular. N2-Acetyl-L-ornithine:L-glutamate N-acetyltransferase (EC 2.3.1.35), encoded by Sala_0155 or MetaCyc_GHHY_155_MONOMER. KEGG R02282.
- H2O + N(2)-acetyl-L-ornithine zwitterion <=> L-ornithinium(1+) + acetate in the intracellular. N2-Acetyl-L-ornithine amidohydrolase (EC 3.5.1.14, 3.5.1.16), encoded by Sala_0155 or MetaCyc_GHHY_1499_MONOMER. KEGG R00669.
- H(+) + L-ornithinium(1+) <=> putrescine + CO(2) in the intracellular. L-ornithine carboxy-lyase (putrescine-forming) (EC 4.1.1.17), encoded by Sala_1197. KEGG R00670.
- CO(2) + succinate(2-) + trans-4-hydroxy-L-proline zwitterion <=> L-proline + 2-oxoglutarate + dioxygen in the intracellular. L-Proline,2-oxoglutarate:oxygen oxidoreductase (4-hydroxylating) (EC 1.14.11.-, 1.14.11.2, 1.14.11.29), encoded by Sala_1522. KEGG R01252.
- 2-oxoglutarate + 4-hydroxy-L-glutamate(1-) <=> L-glutamate + D-4-hydroxy-2-oxoglutarate in the intracellular. L-erythro-4-hydroxyglutamate:2-oxoglutarate aminotransferase (EC 2.6.1.1, 2.6.1.23), encoded by Sala_0172. KEGG R05052.
- pyruvate + glyoxylate <=> D-4-hydroxy-2-oxoglutarate in the intracellular. D-4-Hydroxy-2-oxoglutarate glyoxylate-lyase (EC 4.1.1.3, 4.1.2.14, 4.1.3.16), encoded by Sala_0192. KEGG R00471.
- 4-hydroxy-L-glutamate(1-) + oxaloacetate <=> D-4-hydroxy-2-oxoglutarate + D-aspartate(1-) in the intracellular. D-Aspartate:2-oxoglutarate aminotransferase (EC 2.6.1.21), encoded by Sala_0172. KEGG R05053.
- H2O + L-glutamic 5-semialdehyde zwitterion + NAD(+) <=> 2 H(+) + NADH(2-) + L-glutamate in the intracellular. L-Glutamate 5-semialdehyde:NAD+ oxidoreductase (EC 1.5.1.12), encoded by Sala_2773. KEGG R00245.
- ATP + L-glutamate <=> L-gamma-glutamyl phosphate(2-) + ADP in the intracellular. ATP:L-glutamate 5-phosphotransferase (EC 2.7.2.11), encoded by Sala_2219 or MetaCyc_GHHY_2252_MONOMER. KEGG R00239.
- H(+) + L-gamma-glutamyl phosphate(2-) + NADPH <=> L-glutamic 5-semialdehyde zwitterion + NADP(+) + phosphate in the intracellular. L-glutamate-5-semialdehyde:NADP+ 5-oxidoreductase (phosphorylating) (EC 1.2.1.41), encoded by Sala_0581 or MetaCyc_GHHY_581_MONOMER. KEGG R03313.
- H(+) + H2O + (S)-1-pyrroline-5-carboxylate <=> L-glutamic 5-semialdehyde zwitterion in the intracellular. R03314, no gene assigned. KEGG R03314.
- 2 H(+) + (S)-1-pyrroline-5-carboxylate + NADPH <=> L-proline + NADP(+) in the intracellular. L-Proline:NADP+ 5-oxidoreductase (EC 1.5.1.2), encoded by Sala_0045 or Sala_2773 or MetaCyc_GHHY_45_MONOMER. KEGG R01251.
- H(+) + H(+) + NADPH + 1-pyrroline-3-hydroxy-5-carboxylate <=> NADP(+) + trans-4-hydroxy-L-proline zwitterion in the intracellular. trans-4-Hydroxy-L-proline:NADP+ 5-oxidoreductase (EC 1.5.1.12, 1.5.1.2), encoded by Sala_0045. KEGG R03293.
- H(+) + H(+) + NADH(2-) + 1-pyrroline-3-hydroxy-5-carboxylate <=> NAD(+) + trans-4-hydroxy-L-proline zwitterion in the intracellular. trans-4-Hydroxy-L-proline:NAD+ 5-oxidoreductase (EC 1.5.1.12, 1.5.1.2), encoded by Sala_0045. KEGG R03291.
- H(+) + FADH2 + 1-pyrroline-3-hydroxy-5-carboxylate <=> trans-4-hydroxy-L-proline zwitterion + FAD in the intracellular. trans-4-Hydroxy-L-proline:(acceptor) oxidoreductase (EC 1.5.-.-, 1.5.1.12, 1.5.99.8), encoded by Sala_0045. KEGG R03295.
- H(+) + H(+) + NADH(2-) + (S)-1-pyrroline-5-carboxylate <=> L-proline + NAD(+) in the intracellular. L-Proline:NAD+ 5-oxidoreductase (EC 1.5.1.2, 1.5.99.8), encoded by Sala_0045 or Sala_2773. KEGG R01248.
- 2 H2O + NAD(+) + 1-pyrroline-3-hydroxy-5-carboxylate <=> H(+) + NADH(2-) + 4-hydroxy-L-glutamate(1-) in the intracellular. L-1-Pyrroline-3-hydroxy-5-carboxylate:NAD+ oxidoreductase (EC 1.5.1.-, 1.5.1.12), encoded by Sala_2773 or MetaCyc_GHHY_2813_MONOMER. KEGG R04444.
- 2 H2O + NADP(+) + 1-pyrroline-3-hydroxy-5-carboxylate <=> H(+) + 4-hydroxy-L-glutamate(1-) + NADPH in the intracellular. L-1-Pyrroline-3-hydroxy-5-carboxylate:NADP+ oxidoreductase (EC 1.5.1.12), encoded by Sala_2773. KEGG R04445.
- H2O + L-4-hydroxyglutamate semialdehyde + NAD(+) <=> 2 H(+) + NADH(2-) + 4-hydroxy-L-glutamate(1-) in the intracellular. L-erythro-4-Hydroxyglutamate:NAD+ oxidoreductase (EC 1.5.1.12, 1.5.99.8), encoded by Sala_2773. KEGG R05051.
- 2 H(+) + NADH(2-) + N-(3-carboxylatopropanoyl)-L-glutamate(3-) <=> N-succinyl-L-glutamic 5-semialdehyde(2-) + H2O + NAD(+) in the intracellular. N-succinyl-L-glutamate 5-semialdehyde:NAD+ oxidoreductase (EC 1.2.1.71), encoded by Sala_0773 or MetaCyc_GHHY_154_MONOMER or MetaCyc_GHHY_639_MONOMER or MetaCyc_GHHY_775_MONOMER or MetaCyc_GHHY_784_MONOMER or MetaCyc_GHHY_1836_MONOMER. KEGG R05049.
- H2O + 4-ammoniobutanal + NAD(+) <=> 2 H(+) + NADH(2-) + 4-aminobutanoate in the intracellular. 4-aminobutanal:NAD+ 1-oxidoreductase (EC 1.2.1.-, 1.2.1.19, 1.2.1.3), encoded by Sala_0154 or Sala_0871 or Sala_1810 or Sala_2454. KEGG R02549.
- H2O + 4-ammoniobutanal + NADP(+) <=> 2 H(+) + 4-aminobutanoate + NADPH in the intracellular. 4-Aminobutyraldehyde:NAD+ oxidoreductase (EC 1.2.1.3), encoded by Sala_0154 or Sala_0871 or Sala_1810 or Sala_2454. KEGG R01986.
- 2 H(+) + NADH(2-) + 4-acetamidobutanoate <=> 4-acetamidobutanal + H2O + NAD(+) in the intracellular. N4-Acetylaminobutanal:NAD+ oxidoreductase (EC 1.2.1.3), encoded by Sala_0154 or Sala_0871 or Sala_1810 or Sala_2454 or MetaCyc_GHHY_154_MONOMER or MetaCyc_GHHY_639_MONOMER or MetaCyc_GHHY_784_MONOMER or MetaCyc_GHHY_1836_MONOMER or MetaCyc_GHHY_877_MONOMER or MetaCyc_GHHY_2488_MONOMER. KEGG R05050.
- N(2)-succinyl-L-ornithinate(1-) + 2-oxoglutarate <=> N-succinyl-L-glutamic 5-semialdehyde(2-) + L-glutamate in the intracellular. N2-succinyl-L-ornithine:2-oxoglutarate 5-aminotransferase (EC 2.6.1.81), encoded by MetaCyc_GHHY_1373_MONOMER. KEGG R04217.
- H2O + L-glutamine zwitterion <=> NH4(+) + L-glutamate in the intracellular. L-Glutamine amidohydrolase (EC 1.4.1.13, 1.4.7.1, 3.5.1.2, 3.5.1.38, 4.3.3.6, 6.3.5.4, 6.3.5.5), encoded by Sala_0149 or Sala_1118 or Sala_1121 or MetaCyc_GHHY_1230_MONOMER or MetaCyc_GHHY_1550_MONOMER or MetaCyc_GHHY_1949_MONOMER or MetaCyc_GHHY_2567_MONOMER or MetaCyc_GHHY_2636_MONOMER or MetaCyc_GHHY_988_MONOMER or MetaCyc_GHHY_990_MONOMER or MetaCyc_GHHY_2173_MONOMER. KEGG R00256.
- succinate(2-) + L-glutamate <=> N-(3-carboxylatopropanoyl)-L-glutamate(3-) + H2O in the intracellular. N-succinyl-L-glutamate amidohydrolase (EC 3.5.1.96), no gene assigned. KEGG R00411.
- H2O + agmatinium(2+) <=> N-carbamoylputrescinium(1+) + NH4(+) in the intracellular. Agmatine iminohydrolase (EC 3.5.3.12), encoded by Sala_1030. KEGG R01416.
- 2 H(+) + N-carbamoylputrescinium(1+) + H2O <=> putrescine + CO(2) + NH4(+) in the intracellular. N-Carbamoylputrescine amidohydrolase (EC 3.5.1.53), encoded by Sala_1383. KEGG R01152.
- 2 H(+) + N(2)-(3-carboxylatopropionyl)-L-arginine(1-) + 2 H2O <=> N(2)-succinyl-L-ornithinate(1-) + CO(2) + 2 NH4(+) in the intracellular. N2-succinyl-L-arginine iminohydrolase (decarboxylating) (EC 2.6.1.69, 3.5.3.23), encoded by Sala_1941 or MetaCyc_GHHY_1971_MONOMER. KEGG R04189.
- H(+) + carboxyspermidine <=> spermidine(3+) + CO(2) in the intracellular. carboxyspermidine carboxy-lyase (spermidine-forming) (EC 4.1.1.-, 4.1.1.96), encoded by Sala_1198. KEGG R09081.
- H(+) + carboxynorspermidine <=> CO(2) + bis(3-azaniumylpropyl)azanium in the intracellular. carboxynorspermidine carboxy-lyase (norspermidine-forming) (EC 4.1.1.-, 4.1.1.96), encoded by Sala_1198. KEGG R09082.
- 2 H(+) + carbamoyl phosphate(2-) + ADP <=> CO(2) + NH4(+) + ATP in the intracellular. ATP:carbamate phosphotransferase (EC 2.7.2.2), no gene assigned. KEGG R00150.
- 3 H(+) + carbamoyl phosphate(2-) + 2 ADP + phosphate <=> CO(2) + NH4(+) + H2O + 2 ATP in the intracellular. Carbon-dioxide:ammonia ligase (ADP-forming,carbamate-phosphorylating) (EC 6.3.4.16), encoded by MetaCyc_GHHY_1230_MONOMER or MetaCyc_GHHY_1550_MONOMER. KEGG R00149.
- H(+) + L-argininium(1+) <=> CO(2) + agmatinium(2+) in the intracellular. L-arginine carboxy-lyase (agmatine-forming) (EC 4.1.1.19), no gene assigned. KEGG R00566.
- H2O + agmatinium(2+) <=> urea + putrescine in the intracellular. Agmatine amidinohydrolase (EC 3.5.3.11), encoded by MetaCyc_GHHY_1748_MONOMER. KEGG R01157.
- H2O + L-argininium(1+) <=> L-ornithinium(1+) + urea in the intracellular. L-Arginine amidinohydrolase (EC 3.5.3.1), encoded by MetaCyc_GHHY_1748_MONOMER. KEGG R00551.
- L-ornithinium(1+) <=> L-proline + NH4(+) in the intracellular. L-ornithine ammonia-lyase (cyclizing; L-proline-forming) (EC 4.3.1.12), no gene assigned. KEGG R00671.
- gamma-L-glutamylputrescinium(1+) + H2O + dioxygen <=> gamma-glutamyl-gamma-aminobutyraldehyde + NH4(+) + hydrogen peroxide in the intracellular. R07415 (EC 1.4.3.-), encoded by Sala_1120. KEGG R07415.
- H(+) + AH2 + (S)-1-pyrroline-5-carboxylate <=> L-proline + an oxidized electron acceptor in the intracellular. L-proline:(acceptor) oxidoreductase (EC 1.5.99.8), encoded by Sala_2773 or Sala_0045. KEGG R01253.
- H2O + a peptide <=> L-proline + a peptide in the intracellular. R00135 (EC 3.4.11.5), encoded by Sala_2006. KEGG R00135.
- H(+) + L-citrulline zwitterion + phosphate <=> L-ornithinium(1+) + carbamoyl phosphate(2-) in the intracellular. Carbamoyl-phosphate:L-ornithine carbamoyltransferase (EC 2.1.3.3), encoded by MetaCyc_GHHY_1372_MONOMER. KEGG R01398.
- ATP + N-acetyl-L-glutamate(2-) <=> N-acetyl-L-gamma-glutamyl phosphate(3-) + ADP in the intracellular. ATP:N-acetyl-L-glutamate 5-phosphotransferase (EC 2.7.2.8), encoded by Sala_3095 or MetaCyc_GHHY_3138_MONOMER. KEGG R02649.
- H(+) + CoA + N(2)-(3-carboxylatopropionyl)-L-arginine(1-) <=> L-argininium(1+) + succinyl-CoA(5-) in the intracellular. succinyl-CoA:L-arginine N2-succinyltransferase (EC 2.3.1.109), encoded by Sala_1940. KEGG R00832.
- L-argininium(1+) + fumarate(2-) <=> (N(omega)-L-arginino)succinate(1-) in the intracellular. 2-(Nomega-L-arginino)succinate arginine-lyase (fumarate-forming) (EC 4.3.2.1), encoded by Sala_0201 or MetaCyc_GHHY_201_MONOMER. KEGG R01086.
- H(+) + diphosphate(3-) + AMP + (N(omega)-L-arginino)succinate(1-) <=> L-citrulline zwitterion + ATP + L-aspartate(1-) in the intracellular. L-Citrulline:L-aspartate ligase (AMP-forming) (EC 6.3.4.5), encoded by Sala_0495 or MetaCyc_GHHY_495_MONOMER. KEGG R01954.